iMM1415 (opencobra/m_model_collection): Selenoamino acid metabolism
Organism: Mus musculus
12 reactions and 17 genes.
The model file names no subsystems; reactions are grouped by the subsystem or pathway that their identifiers have in BiGG, VMH, KEGG or MetaCyc, so a group may be only a fragment of its pathway.

reaction | equation | compartment | EC | gene rule | PMID
SEAHCYSHYD: Se-Adenosylselenohomocysteine hydrolase | H2O + Se-Adenosylselenohomocysteine -> Selenohomocysteine + Adenosine | cytosol | 3.3.1.1 | Ahcyl2 or Ahcy or Ahcyl1 or Ahcyl1 | -
SELCYSTS: Selanocystathionine beta-synthase | L-Serine + Selenohomocysteine -> H2O + Selenocystathionine | cytosol | 4.2.1.22 | Cbs | -
SELCYSTGL: Selanocystathionine g-lyase | H2O + Selenocystathionine -> Selenocysteine + 2-Oxobutanoate + Ammonium | cytosol | 4.4.1.1 | Cth or Cth | -
SELCYSLY: Selenocysteine lyase | Selenocysteine + Dithiothreitol -> H+ + Selenide + L-Alanine + Oxidized dithiothreitol | cytosol | - | Scly | -
SELNPS: Selenophosphate synthase | H2O + Selenide + ATP C10H12N5O13P3 -> Phosphate + AMP C10H12N5O7P + Selenophosphate | cytosol | 2.7.9.3 | Sephs1 or Sephs2 | -
SELCYSLY2: Selenocysteine lyase | Pyridoxine 5'-phosphate + Selenocysteine -> H+ + Selenide + L-Alanine + Pyridoxal 5'-phosphate | cytosol | - | Scly | -
SEAHCYStn: Se-adenosyl-seleno-L-homocysteine nuclear transport | Se-Adenosylselenohomocysteine [cytosol] <-> Se-Adenosylselenohomocysteine [nucleus] | several | - | - | -
SELADT: Selenate adenylyltransferase | Selenate + H+ + ATP C10H12N5O13P3 -> Diphosphate + Adenylylselenate | cytosol | 2.7.7.4 | Papss1 or Papss2 | -
ADSELK: Adenylyl-selenate kinase | ATP C10H12N5O13P3 + Adenylylselenate -> H+ + ADP C10H12N5O10P2 + 3'-Phosphoadenylylselenate | cytosol | 2.7.1.25 | Papss1 or Papss2 | -
SELMETAT: Selenomethionine adenosyltransferase | H2O + ATP C10H12N5O13P3 + Selenomethionine -> Diphosphate + Phosphate + Se-Adenosylselenomethionine | cytosol | 2.5.1.6 | Mat1a or (Mat2b and Mat2a) or (Mat2b and Mat2a) | -
SEASMETtn: Se-adenosyl-seleno-L-methionine nuclear transport | Se-Adenosylselenomethionine [cytosol] <-> Se-Adenosylselenomethionine [nucleus] | several | - | - | -
DNAMTSEn: DNA (cytosine-5-)-methyltransferase, nucleus | Se-Adenosylselenomethionine + DNA -> Se-Adenosylselenohomocysteine + H+ + DNA 5-methylcytosine | nucleus | - | Trdmt1 or Dnmt3a or Trdmt1 or Trdmt1 or Dnmt3a or Dnmt3b or Trdmt1 or Dnmt3b or Dnmt3b or Dnmt3a or Dnmt1 or Trdmt1 or Dnmt3b or Dnmt3a or Trdmt1 | -